Nucleotide metabolism - Desulfoscipio sp. L
KEGG pathway desl01232
Organism: Desulfoscipio sp. L (Prokaryotes > Bacteria > Clostridia > Desulfoscipio)
Derived from the reference map by orthology, which does not show that the pathway is active here.
Only part of this genome's gene assignments is listed here.
Class: Pathway map

## Reactions
- dTMP => dTDP. ATP + dTMP <=> ADP + dTDP (R02094, EC 2.7.4.9). Catalysed by dTMP kinase: tmk (ABDB91_00425).
- Xanthosine 5'-phosphate => GMP. ATP + Xanthosine 5'-phosphate + Ammonia <=> AMP + Diphosphate + GMP (R01230, EC 6.3.5.2). Catalysed by GMP synthase (glutamine-hydrolysing): guaA (ABDB91_09550).
- Xanthosine 5'-phosphate => GMP. ATP + Xanthosine 5'-phosphate + L-Glutamine + H2O <=> AMP + Diphosphate + GMP + L-Glutamate (R01231, EC 6.3.5.2). Catalysed by GMP synthase (glutamine-hydrolysing): guaA.
- UMP <=> UDP. ATP + UMP <=> ADP + UDP (R00158, EC 2.7.4.22). Catalysed by uridylate kinase: pyrH (ABDB91_06780).
- Hypoxanthine => IMP. IMP + Diphosphate <=> Hypoxanthine + 5-Phospho-alpha-D-ribose 1-diphosphate (R01132, EC 2.4.2.8). Catalysed by hypoxanthine phosphoribosyltransferase: hpt (ABDB91_09555).
- Guanine => GMP. GMP + Diphosphate <=> Guanine + 5-Phospho-alpha-D-ribose 1-diphosphate (R01229, EC 2.4.2.8). Catalysed by hypoxanthine phosphoribosyltransferase: hpt.
- dUMP => dUDP. ATP + dUMP <=> ADP + dUDP (R02098, EC 2.7.4.9). Catalysed by dTMP kinase: tmk.
- Xanthine => Xanthosine 5'-phosphate. Xanthosine 5'-phosphate + Diphosphate <=> Xanthine + 5-Phospho-alpha-D-ribose 1-diphosphate (R02142, EC 2.4.2.8). Catalysed by hypoxanthine phosphoribosyltransferase: hpt.
